One subsystem of Hyphomicrobium-nitrativorans (paromita98/RECONSTRUCTION-OF-GENOME-SCALE-METABOLIC-MODEL), a genome-scale metabolic model of Hyphomicrobium nitrativorans: 113 reactions and 8 genes.

reaction | equation | compartment | EC | gene rule | PMID
Succinyl-CoA:acetyl-CoA C-acyltransferase | CoA + 3-Oxoadipyl-CoA -> Acetyl-CoA + Succinyl-CoA | cytosol | 2.3.1.9, 2.3.1.16 | NC_022997_1_2401796_2400543 | -
Acetyl-CoA:acetyl-CoA C-acetyltransferase | 2 Acetyl-CoA <-> CoA + Acetoacetyl-CoA | cytosol | 2.3.1.9 | NC_022997_1_2401796_2400630 or NC_022997_1_627319_626147 or NC_022997_1_964539_965708 | -
(S)-3-Hydroxybutanoyl-CoA:NAD+ oxidoreductase | NAD + (S)-3-Hydroxybutyryl-CoA <-> H+ + NADH + Acetoacetyl-CoA | cytosol | 1.1.1.35 | NC_022997_1_2403866_2401920 | -
acetyl-CoA:propanoyl-CoA 2-C-acetyltransferase | Acetyl-CoA + Propionyl-CoA <-> CoA + 2-Methylacetoacetyl-CoA | cytosol | 2.3.1.9, 2.3.1.16 | NC_022997_1_2401796_2400543 | -
butanoyl-CoA:acetyl-CoA C-butanoyltransferase | Acetyl-CoA + Butyryl-CoA <-> CoA + 3-Oxohexanoyl-CoA | cytosol | 2.3.1.9, 2.3.1.16 | NC_022997_1_2401796_2400543 | -
(S)-Hydroxyhexanoyl-CoA:NAD+ oxidoreductase | NAD + (S)-Hydroxyhexanoyl-CoA <-> H+ + NADH + 3-Oxohexanoyl-CoA | cytosol | 1.1.1.35 | NC_022997_1_2403866_2401920 | -
Octanoyl-CoA:acetyl-CoA C-acyltransferase | Acetyl-CoA + Octanoyl-CoA <-> CoA + 3-Oxodecanoyl-CoA | cytosol | 2.3.1.9, 2.3.1.16 | NC_022997_1_2401796_2400543 | -
(S)-Hydroxydecanoyl-CoA:NAD+ oxidoreductase | NAD + (S)-Hydroxydecanoyl-CoA <-> H+ + NADH + 3-Oxodecanoyl-CoA | cytosol | 1.1.1.35 | NC_022997_1_2403866_2401920 | -
myristoyl-CoA:acetylCoA C-myristoyltransferase | Acetyl-CoA + Myristoyl-CoA <-> CoA + 3-Oxopalmitoyl-CoA | cytosol | 2.3.1.9, 2.3.1.16 | NC_022997_1_2401796_2400543 | -
(S)-3-Hydroxyhexadecanoyl-CoA:NAD+ oxidoreductase | NAD + (S)-3-Hydroxyhexadecanoyl-CoA <-> H+ + NADH + 3-Oxopalmitoyl-CoA | cytosol | 1.1.1.35 | NC_022997_1_2403866_2401920 | -
Decanoyl-CoA:acetyl-CoA C-acyltransferase | Acetyl-CoA + Decanoyl-CoA <-> CoA + 3-Oxododecanoyl-CoA | cytosol | 2.3.1.9, 2.3.1.16 | NC_022997_1_2401796_2400543 | -
(S)-3-Hydroxydodecanoyl-CoA:NAD+ oxidoreductase | NAD + (S)-3-Hydroxydodecanoyl-CoA <-> H+ + NADH + 3-Oxododecanoyl-CoA | cytosol | 1.1.1.35 | NC_022997_1_2403866_2401920 | -
Hexanoyl-CoA:acetyl-CoA C-acyltransferase | Acetyl-CoA + Hexanoyl-CoA <-> CoA + 3-Oxooctanoyl-CoA | cytosol | 2.3.1.9, 2.3.1.16 | NC_022997_1_2401796_2400543 | -
(S)-Hydroxyoctanoyl-CoA:NAD+ oxidoreductase | NAD + (S)-Hydroxyoctanoyl-CoA <-> H+ + NADH + 3-Oxooctanoyl-CoA | cytosol | 1.1.1.35 | NC_022997_1_2403866_2401920 | -
rxn03796 | CoA + Benzoyl acetyl-CoA <-> H+ + Acetyl-CoA + Benzoyl-CoA | cytosol | 2.3.1.9, 2.3.1.16 | NC_022997_1_2401796_2400543 | -
Acyl-CoA:acetyl-CoA C-acyltransferase | Acetyl-CoA + Acyl-CoA <-> CoA + 3-Oxoacyl-CoA | cytosol | 2.3.1.9, 2.3.1.16 | NC_022997_1_2401796_2400543 | -
(3S)-3-Hydroxyacyl-CoA:NAD+ oxidoreductase | NAD + (S)-3-Hydroxyacyl-CoA <-> H+ + NADH + 3-Oxoacyl-CoA | cytosol | 1.1.1.35 | NC_022997_1_2403866_2401920 | -
Lauroyl-CoA:acetyl-CoA C-acyltransferase | Acetyl-CoA + Lauroyl-CoA <-> CoA + 3-Oxotetradecanoyl-CoA | cytosol | 2.3.1.9, 2.3.1.16 | NC_022997_1_2401796_2400543 | -
(S)-3-Hydroxytetradecanoyl-CoA:NAD+ oxidoreductase | H+ + NADH + 3-Oxotetradecanoyl-CoA -> NAD + (S)-3-Hydroxytetradecanoyl-CoA | cytosol | 1.1.1.35 | NC_022997_1_2403866_2401920 | -
(S)-3-Hydroxytetradecanoyl-CoA hydro-lyase | (S)-3-Hydroxytetradecanoyl-CoA <-> H2O + (2E)-Tetradecenoyl-CoA | cytosol | 4.2.1.17 | NC_022997_1_2403845_2401908 | -
Tetradecanoyl-CoA:(acceptor) 2,3-oxidoreductase | H+ + FAD + Myristoyl-CoA <-> FADH2 + (2E)-Tetradecenoyl-CoA | cytosol | 1.3.8.8 | NC_022997_1_3474830_3473337 | -
rxn07681 | Acetyl-CoA + OPC6-CoA <-> CoA + 3-Oxo-OPC8-CoA | cytosol | 2.3.1.9, 2.3.1.16 | NC_022997_1_2401796_2400543 | -
rxn07680 | NAD + 3-Hydroxy-OPC8-CoA <-> H+ + NADH + 3-Oxo-OPC8-CoA | cytosol | 1.1.1.35 | NC_022997_1_2403866_2401920 | -
rxn07685 | Acetyl-CoA + OPC4-CoA <-> CoA + 3-Oxo-OPC6-CoA | cytosol | 2.3.1.9, 2.3.1.16 | NC_022997_1_2401796_2400543 | -
rxn07684 | NAD + 3-Hydroxy-OPC6-CoA <-> H+ + NADH + 3-Oxo-OPC6-CoA | cytosol | 1.1.1.35 | NC_022997_1_2403866_2401920 | -
rxn07689 | Acetyl-CoA + (+)-7-Isojasmonic acid CoA <-> CoA + 3-Oxo-OPC4-CoA | cytosol | 2.3.1.9, 2.3.1.16 | NC_022997_1_2401796_2400543 | -
rxn07688 | NAD + 3-Hydroxy-OPC4-CoA <-> H+ + NADH + 3-Oxo-OPC4-CoA | cytosol | 1.1.1.35 | NC_022997_1_2403866_2401920 | -
rxn07727 | Acetyl-CoA + (4Z,7Z,10Z,13Z,16Z,19Z)-Docosahexaenoyl-CoA <-> CoA + (6Z,9Z,12Z,15Z,18Z,21Z)-3-Oxotetracosahexa-6,9,12,15,18,21-enoyl-CoA | cytosol | 2.3.1.9, 2.3.1.16 | NC_022997_1_2401796_2400543 | -
rxn07726 | NAD + (6Z,9Z,12Z,15Z,18Z,21Z)-3-Hydroxytetracosahexa-6,9,12,15,18,21- enoyl-CoA <-> H+ + NADH + (6Z,9Z,12Z,15Z,18Z,21Z)-3-Oxotetracosahexa-6,9,12,15,18,21-enoyl-CoA | cytosol | 1.1.1.35, 1.1.1.211 | NC_022997_1_2403845_2401908 | -
rxn07743 | Acetyl-CoA + (4Z,7Z,10Z,13Z,16Z)-Docosapentaenoyl-CoA <-> CoA + (6Z,9Z,12Z,15Z,18Z)-3-Oxotetracosapenta-6,9,12,15,18-enoyl-CoA | cytosol | 2.3.1.9, 2.3.1.16 | NC_022997_1_2401796_2400543 | -
rxn07742 | NAD + (6Z,9Z,12Z,15Z,18Z)-3-Hydroxytetracosapenta-6,9,12,15,18-enoyl-CoA <-> H+ + NADH + (6Z,9Z,12Z,15Z,18Z)-3-Oxotetracosapenta-6,9,12,15,18-enoyl-CoA | cytosol | 1.1.1.35, 1.1.1.211 | NC_022997_1_2403845_2401908 | -
7-methyl-3-oxo-6-octenoyl-CoA:acetyl-CoA C-acyltransferase | CoA + 7-Methyl-3-oxo-6-octenoyl-CoA <-> Acetyl-CoA + 5-Methylhex-4-enoyl-CoA | cytosol | 2.3.1.9, 2.3.1.16 | NC_022997_1_2401796_2400543 | -
3-methylcrotonyl-CoA:acetyl-CoA C-acyltransferase | CoA + 5-Methyl-3-oxo-4-hexenoyl-CoA <-> H+ + Acetyl-CoA + Dimethylacryloyl-CoA | cytosol | 2.3.1.9, 2.3.1.16 | NC_022997_1_2401796_2400543 | -
3-Hydroxyisopentyl-CoA hydro-lyase | 3-Hydroxyisovaleryl-CoA <-> H+ + H2O + Dimethylacryloyl-CoA | cytosol | 4.2.1.17 | NC_022997_1_2403845_2401908 | -
Butanoate:CoA ligase (AMP-forming) | ATP + CoA + Butyrate -> H+ + AMP + PPi + Butyryl-CoA | cytosol | 6.2.1.3 | NC_022997_1_2398659_2400329 | -
Palmitate:CoA ligase (AMP-forming) | ATP + CoA + Palmitate -> H+ + AMP + PPi + Palmitoyl-CoA | cytosol | 6.2.1.3 | NC_022997_1_2398659_2400329 | -
Palmitoyl-CoA:oxygen 2-oxidoreductase | H+ + FAD + Palmitoyl-CoA -> FADH2 + (2E)-Hexadecenoyl-CoA | cytosol | 1.3.8.8 | NC_022997_1_3474830_3473337 | -
(S)-3-Hydroxyhexadecanoyl-CoA hydro-lyase | (S)-3-Hydroxyhexadecanoyl-CoA <-> H2O + (2E)-Hexadecenoyl-CoA | cytosol | 4.2.1.17 | NC_022997_1_2403845_2401908 | -
2-Methylpropanoyl-CoA:oxygen 2,3-oxidoreductase | O2 + 2 Isobutyryl-CoA -> 2 H2O + 2 Methacrylyl-CoA | cytosol | 1.3.8.1 | NC_022997_1_3474830_3473337 | -
(S)-3-Hydroxyisobutyryl-CoA hydro-lyase | H2O + Methacrylyl-CoA <-> (S)-3-Hydroxyisobutyryl-CoA | cytosol | 4.2.1.17 | NC_022997_1_2403845_2401908 | -
Enoyl-CoA hydratase | H+ + H2O + Methacrylyl-CoA <-> 3-Hydroxyisobutyryl-CoA | cytosol | 4.2.1.17 | NC_022997_1_2403845_2401908 | -
(S)-3-Hydroxybutanoyl-CoA hydro-lyase | (S)-3-Hydroxybutyryl-CoA <-> H2O + Crotonyl-CoA | cytosol | 4.2.1.55 | - | -
Butanoyl-CoA:oxygen 2-oxidoreductase | Crotonyl-CoA + FADH2 -> H+ + FAD + Butyryl-CoA | cytosol | 1.3.8.1 | NC_022997_1_3474830_3473337 | -
(3R)-3-Hydroxybutanoyl-CoA hydro-lyase | (R)-3-Hydroxybutanoyl-CoA <-> H2O + Crotonyl-CoA | cytosol | 4.2.1.55 | - | -
rxn03874 | H+ + H2O + Crotonyl-CoA <-> 3-Hydroxybutanoyl-CoA | cytosol | 4.2.1.55 | - | -
3-Hydroxypropionyl-CoA hydro-lyase | 3-Hydroxypropanoyl-CoA <-> H2O + Acrylyl-CoA | cytosol | 4.2.1.17 | NC_022997_1_2403845_2401908 | -
(S)-2-methylbutanoyl-CoA:oxygen 2,3-oxidoreductase | O2 + 2 2-Methylbutyryl-CoA -> 2 H2O + 2 Tiglyl-CoA | cytosol | 1.3.8.1 | NC_022997_1_3474830_3473337 | -
(2S,3S)-3-Hydroxy-2-methylbutanoyl-CoA hydro-liase | 2-methyl-3-hydroxy-butyryl-CoA <-> H2O + Tiglyl-CoA | cytosol | 4.2.1.17 | NC_022997_1_2403845_2401908 | -
Enoyl-CoA-hydratase-1 | H+ + H2O + Tiglyl-CoA <-> 3-Hydroxy-2-methyl-butyryl-CoA | cytosol | 4.2.1.17 | NC_022997_1_2403845_2401908 | -
3-cis-Dodecenoyl-CoA delta3-cis-delta2-trans-isomerase | (3Z)-Dodecenoyl-CoA <-> H+ + (2E)-Dodecenoyl-CoA | cytosol | 5.3.3.8 | NC_022997_1_2403845_2401908 | -
Lauroyl-CoA:(acceptor) 2,3-oxidoreductase | H+ + FAD + Lauroyl-CoA <-> FADH2 + (2E)-Dodecenoyl-CoA | cytosol | 1.3.8.8 | NC_022997_1_3474830_3473337 | -
(S)-3-Hydroxydodecanoyl-CoA hydro-lyase | (S)-3-Hydroxydodecanoyl-CoA <-> H2O + (2E)-Dodecenoyl-CoA | cytosol | 4.2.1.17 | NC_022997_1_2403845_2401908 | -
(S)-Hydroxydecanoyl-CoA hydro-lyase | (S)-Hydroxydecanoyl-CoA <-> H2O + (2E)-Decenoyl-CoA | cytosol | 4.2.1.17 | NC_022997_1_2403845_2401908 | -
Decanoyl-CoA:(acceptor) 2,3-oxidoreductase | H+ + FAD + Decanoyl-CoA <-> FADH2 + (2E)-Decenoyl-CoA | cytosol | 1.3.8.8 | NC_022997_1_3474830_3473337 | -
(S)-Hydroxyoctanoyl-CoA hydro-lyase | (S)-Hydroxyoctanoyl-CoA <-> H2O + (2E)-Octenoyl-CoA | cytosol | 4.2.1.17 | NC_022997_1_2403845_2401908 | -
Octanoyl-CoA:oxygen 2-oxidoreductase | H+ + FAD + Octanoyl-CoA <-> FADH2 + (2E)-Octenoyl-CoA | cytosol | 1.3.8.8 | NC_022997_1_3474830_3473337 | -
(S)-Hydroxyhexanoyl-CoA hydro-lyase | (S)-Hydroxyhexanoyl-CoA <-> H2O + (2E)-Hexenoyl-CoA | cytosol | 4.2.1.17 | NC_022997_1_2403845_2401908 | -
Hexanoyl-CoA:(acceptor) 2,3-oxidoreductase | H+ + FAD + Hexanoyl-CoA <-> FADH2 + (2E)-Hexenoyl-CoA | cytosol | 1.3.8.8 | NC_022997_1_3474830_3473337 | -
cis,cis-3,6-Dodecadienoyl-CoA delta3-cis-delta2-trans-isomerase | cis,cis-3,6-Dodecadienoyl-CoA <-> trans,cis-Lauro-2,6-dienoyl-CoA | cytosol | 5.3.3.8 | NC_022997_1_2403845_2401908 | -
3alpha,7alpha,24-trihydroxy-5beta-cholestanoyl-CoA:NAD+ oxidoreductase | NAD + 3alpha,7alpha,24-Trihydroxy-5beta-cholestanoyl-CoA <-> H+ + NADH + 3alpha,7alpha-Dihydroxy-5beta-24-oxocholestanoyl-CoA | cytosol | 1.1.1.35 | NC_022997_1_2403866_2401920 | -
acetyl-CoA C-acyltransferase, putative / 3-ketoacyl-CoA thiolase, putative | CoA + 3alpha,7alpha-Dihydroxy-5beta-24-oxocholestanoyl-CoA -> Propionyl-CoA + Chenodeoxyglycocholoyl-CoA | cytosol | 2.3.1.9, 2.3.1.16 | NC_022997_1_2401796_2400543 | -
3alpha,7alpha,12alpha,24-tetrahydroxy-5beta-cholestanoyl-CoA:NAD+ oxidoreductase | NAD + 3alpha,7alpha,12alpha,24-Tetrahydroxy-5beta-cholestanoyl-CoA <-> H+ + NADH + 3alpha,7alpha,12alpha-Trihydroxy-5beta-24-oxocholestanoyl-CoA | cytosol | 1.1.1.35 | NC_022997_1_2403866_2401920 | -
3alpha,7alpha,12alpha,24-tetrahydroxy-5beta-cholestanoyl-CoA:NAD+ oxidoreductase | NAD + (24R,25R)-3alpha,7alpha,12alpha,24-Tetrahydroxy-5beta-cholestan-26- oyl-CoA <-> H+ + NADH + 3alpha,7alpha,12alpha-Trihydroxy-5beta-24-oxocholestanoyl-CoA | cytosol | 1.1.1.35 | NC_022997_1_2403866_2401920 | -
(3S)-3-Hydroxyacyl-CoA:NAD+ oxidoreductase | NAD + (Hydroxymethylphenyl)succinyl-CoA <-> H+ + NADH + Benzoylsuccinyl-CoA | cytosol | 1.1.1.35 | NC_022997_1_2403866_2401920 | -
cis-2-Methyl-5-isopropylhexa-2,5-dienoyl-CoA hydro-lyase | H2O + cis-2-Methyl-5-isopropylhexa-2,5-dienoyl-CoA <-> 3-Hydroxy-2,6-dimethyl-5-methylene-heptanoyl-CoA | cytosol | 4.2.1.17 | NC_022997_1_2403845_2401908 | -
trans-2-Methyl-5-isopropylhexa-2,5-dienoyl-CoA hydro-lyase | H2O + trans-2-Methyl-5-isopropylhexa-2,5-dienoyl-CoA <-> 3-Hydroxy-2,6-dimethyl-5-methylene-heptanoyl-CoA | cytosol | 4.2.1.17 | NC_022997_1_2403845_2401908 | -
(S)-3-hydroxyacyl-CoA:NAD+ oxidoreductase | H+ + NADH + 3-Oxoadipyl-CoA -> NAD + (3S)-3-Hydroxyadipyl-CoA | cytosol | 1.1.1.35 | NC_022997_1_2403866_2401920 | -
(3S)-3-hydroxyacyl-CoA hydro-lyase | H2O + 5-Carboxy-2-pentenoyl-CoA <-> H+ + (3S)-3-Hydroxyadipyl-CoA | cytosol | 4.2.1.17 | NC_022997_1_2403845_2401908 | -
FACOAL140(ISO) | ATP + CoA + fa1 -> AMP + PPi + fa1coa | cytosol | 6.2.1.3 | NC_022997_1_2398659_2400329 | -
FACOAL150(anteiso) | ATP + CoA + fa4 -> AMP + PPi + fa4coa | cytosol | 6.2.1.3 | NC_022997_1_2398659_2400329 | -
FACOAL150(ISO) | ATP + CoA + fa3 -> AMP + PPi + fa3coa | cytosol | 6.2.1.3 | NC_022997_1_2398659_2400329 | -
FACOAL160(ISO) | ATP + CoA + fa6 -> AMP + PPi + fa6coa | cytosol | 6.2.1.3 | NC_022997_1_2398659_2400329 | -
FACOAL170(anteiso) | ATP + CoA + fa12 -> AMP + PPi + fa12coa | cytosol | 6.2.1.3 | NC_022997_1_2398659_2400329 | -
FACOAL170(ISO) | ATP + CoA + fa11 -> AMP + PPi + fa11coa | cytosol | 6.2.1.3 | NC_022997_1_2398659_2400329 | -
acyl-coenzyme A ligase | ATP + CoA + Myristic acid -> H+ + AMP + PPi + Myristoyl-CoA | cytosol | 6.2.1.3 | NC_022997_1_2398659_2400329 | -
(3S)-3-Hydroxyacyl-CoA hydro-lyase | (S)-3-Hydroxyacyl-CoA <-> H2O + trans-2-Enoyl-CoA | cytosol | 4.2.1.17 | NC_022997_1_2403845_2401908 | -
(3R)-3-Hydroxyacyl-CoA hydro-lyase | (R)-3-Hydroxyacyl-CoA <-> H2O + cis-2,3-Dehydroacyl-CoA | cytosol | 4.2.1.17 | NC_022997_1_2403845_2401908 | -
rxn07679 | 3-Hydroxy-OPC8-CoA <-> H2O + trans-2-Enoyl-OPC8-CoA | cytosol | 4.2.1.17 | NC_022997_1_2403845_2401908 | -
rxn07683 | 3-Hydroxy-OPC6-CoA <-> H2O + trans-2-Enoyl-OPC6-CoA | cytosol | 4.2.1.17 | NC_022997_1_2403845_2401908 | -
rxn07687 | 3-Hydroxy-OPC4-CoA <-> H2O + trans-2-Enoyl-OPC4-CoA | cytosol | 4.2.1.17 | NC_022997_1_2403845_2401908 | -
3-hydroxy-5-methylhex-4-enoyl-CoA hydro-lyase | H2O + (2E)-5-Methylhexa-2,4-dienoyl-CoA <-> 3-Hydroxy-5-methylhex-4-enoyl-CoA | cytosol | 4.2.1.17 | NC_022997_1_2403845_2401908 | -
3-hydroxy-5-methylhex-4-enoyl-CoA:NAD+ oxidoreductase | NAD + 3-Hydroxy-5-methylhex-4-enoyl-CoA <-> H+ + NADH + 5-Methyl-3-oxo-4-hexenoyl-CoA | cytosol | 1.1.1.35 | NC_022997_1_2403866_2401920 | -
3-hydroxyacyl-CoA dehydratase (3-hydroxyoctadecanoyl-CoA) | (S)-3-Hydroxyoctadecanoyl-CoA <-> H2O + (2E)-Octadecenoyl-CoA | cytosol | 4.2.1.17 | NC_022997_1_2403845_2401908 | -
fatty-acid-CoA ligase (decanoate transport via vectoral Co-A coupling) | ATP [cytosol] + CoA [cytosol] + H+ [extracellular space] + Decanoate [extracellular space] -> 2 H+ [cytosol] + AMP [cytosol] + PPi [cytosol] + Decanoyl-CoA [cytosol] | several | 6.2.1.3 | NC_022997_1_2398659_2400329 | -
fatty-acid-CoA ligase (dodecanoate transport via vectoral Co-A coupling) | ATP [cytosol] + CoA [cytosol] + H+ [extracellular space] + ddca [extracellular space] -> 2 H+ [cytosol] + AMP [cytosol] + PPi [cytosol] + Lauroyl-CoA [cytosol] | several | 6.2.1.3 | NC_022997_1_2398659_2400329 | -
fatty-acid-CoA ligase (tetradecanoate transport via vectoral Co-A coupling) | ATP [cytosol] + CoA [cytosol] + H+ [extracellular space] + Myristic acid [extracellular space] -> 2 H+ [cytosol] + AMP [cytosol] + PPi [cytosol] + Myristoyl-CoA [cytosol] | several | 6.2.1.3 | NC_022997_1_2398659_2400329 | -
fatty-acid-CoA ligase (tetradecenoate transport via vectoral Co-A coupling) | ATP [cytosol] + CoA [cytosol] + H+ [extracellular space] + tetradecenoate [extracellular space] -> H+ [cytosol] + AMP [cytosol] + PPi [cytosol] + Tetradecenoyl-CoA [cytosol] | several | 6.2.1.3 | NC_022997_1_2398659_2400329 | -
tetradecenoyl-coa cis-trans isomerization | Tetradecenoyl-CoA -> H+ + (2E)-Tetradecenoyl-CoA | cytosol | 5.3.3.8 | NC_022997_1_2403845_2401908 | -
fatty-acid-CoA ligase (hexadecanoate transport via vectoral Co-A coupling) | ATP [cytosol] + CoA [cytosol] + H+ [extracellular space] + Palmitate [extracellular space] -> 2 H+ [cytosol] + AMP [cytosol] + PPi [cytosol] + Palmitoyl-CoA [cytosol] | several | 6.2.1.3 | NC_022997_1_2398659_2400329 | -
fatty-acid-CoA ligase (hexadecenoate transport via vectoral Co-A coupling) | ATP [cytosol] + CoA [cytosol] + H+ [extracellular space] + hexadecenoate [extracellular space] -> H+ [cytosol] + AMP [cytosol] + PPi [cytosol] + Hexadecenoyl-CoA [cytosol] | several | 6.2.1.3 | NC_022997_1_2398659_2400329 | -
hexadecenoyl-coa cis-trans isomerization | Hexadecenoyl-CoA -> H+ + (2E)-Hexadecenoyl-CoA | cytosol | 5.3.3.8 | NC_022997_1_2403845_2401908 | -
fatty-acid-CoA ligase (octadecanoate transport via vectoral Co-A coupling) | ATP [cytosol] + CoA [cytosol] + H+ [extracellular space] + ocdca [extracellular space] -> 2 H+ [cytosol] + AMP [cytosol] + PPi [cytosol] + strcoa [cytosol] | several | 6.2.1.3 | NC_022997_1_2398659_2400329 | -
fatty-acid-CoA ligase (octadecenoate transport via vectoral Co-A coupling) | ATP [cytosol] + CoA [cytosol] + H+ [extracellular space] + octadecenoate [extracellular space] -> H+ [cytosol] + AMP [cytosol] + PPi [cytosol] + Octadecenoyl-CoA [cytosol] | several | 6.2.1.3 | NC_022997_1_2398659_2400329 | -
Octadecenoyl-coa cis-trans isomerization | Octadecenoyl-CoA -> (2E)-Octadecenoyl-CoA | cytosol | 5.3.3.8 | NC_022997_1_2403845_2401908 | -
fatty-acid-CoA ligase (hexanoate transport via vectoral Co-A coupling) | ATP [cytosol] + CoA [cytosol] + H+ [extracellular space] + Hexanoate [extracellular space] -> 2 H+ [cytosol] + AMP [cytosol] + PPi [cytosol] + Hexanoyl-CoA [cytosol] | several | 6.2.1.3 | NC_022997_1_2398659_2400329 | -
fatty-acid-CoA ligase (octanoate transport via vectoral Co-A coupling) | ATP [cytosol] + CoA [cytosol] + H+ [extracellular space] + octanoate [extracellular space] -> 2 H+ [cytosol] + AMP [cytosol] + PPi [cytosol] + Octanoyl-CoA [cytosol] | several | 6.2.1.3 | NC_022997_1_2398659_2400329 | -
3-hydroxyacyl-CoA dehydrogenase (3-oxooctadecanoyl-CoA) | NAD + (S)-3-Hydroxyoctadecanoyl-CoA -> H+ + NADH + 3-Oxostearoyl-CoA | cytosol | 1.1.1.35 | NC_022997_1_2403866_2401920 | -
3-ketoacyl-CoA thiolase | CoA + 3-Oxostearoyl-CoA -> H+ + Acetyl-CoA + Palmitoyl-CoA | cytosol | 2.3.1.9, 2.3.1.16 | NC_022997_1_2401796_2400543 | -
octanoyl-CoA ligase | ATP + CoA + octanoate -> H+ + AMP + PPi + Octanoyl-CoA | cytosol | 6.2.1.3 | NC_022997_1_2398659_2400329 | -
fatty-acid--CoA ligase (octadecynoate) | ATP + CoA + octadecynoate -> AMP + PPi + Octadecynoyl-CoA | cytosol | 6.2.1.3 | NC_022997_1_2398659_2400329 | -
acyl-coenzyme A ligase | ATP + CoA + ocdca -> H+ + AMP + PPi + strcoa | cytosol | 6.2.1.3 | NC_022997_1_2398659_2400329 | -
acyl-coenzyme A ligase | ATP + CoA + ddca -> H+ + AMP + PPi + Lauroyl-CoA | cytosol | 6.2.1.3 | NC_022997_1_2398659_2400329 | -
fatty-acid--CoA ligase (decanoate), peroxisomal | ATP + CoA + Decanoate -> H+ + AMP + PPi + Decanoyl-CoA | cytosol | 6.2.1.3 | NC_022997_1_2398659_2400329 | -
fatty-acid--CoA ligase (Iso-C16:1) | ATP + CoA + Fatty acid (Iso-C16:1) <-> H+ + AMP + PPi + Iso-C16:1 CoA | cytosol | 6.2.1.3 | NC_022997_1_2398659_2400329 | -
fatty-acid--CoA ligase (anteiso-C17:1) | ATP + CoA + Fatty acid (Anteiso-C17:1) <-> H+ + AMP + PPi + Anteiso-C17:1 CoA | cytosol | 6.2.1.3 | NC_022997_1_2398659_2400329 | -
fatty-acid--CoA ligase (Iso-C17:1) | ATP + CoA + Fatty acid (Iso-C17:1) <-> H+ + AMP + PPi + Iso-C17:1 CoA | cytosol | 6.2.1.3 | NC_022997_1_2398659_2400329 | -
fatty-acid--CoA ligase (Iso-C14:0) | ATP + CoA + fa1 -> AMP + PPi + Iso-C14:0 CoA | cytosol | 6.2.1.3 | NC_022997_1_2398659_2400329 | -
fatty-acid--CoA ligase (anteiso-C15:0) | ATP + CoA + fa4 -> AMP + PPi + Anteiso-C15:0 CoA | cytosol | 6.2.1.3 | NC_022997_1_2398659_2400329 | -
fatty-acid--CoA ligase (Iso-C15:0) | ATP + CoA + fa3 -> AMP + PPi + Iso-C15:0 CoA | cytosol | 6.2.1.3 | NC_022997_1_2398659_2400329 | -
fatty-acid--CoA ligase (Iso-C16:0) | ATP + CoA + fa6 -> AMP + PPi + Iso-C16:0 CoA | cytosol | 6.2.1.3 | NC_022997_1_2398659_2400329 | -
fatty-acid--CoA ligase (Iso-C17:0) | ATP + CoA + fa11 -> AMP + PPi + Iso-C17:0 CoA | cytosol | 6.2.1.3 | NC_022997_1_2398659_2400329 | -
acyl coa transferase (c18:1(c9)) | ATP + CoA + Oleate -> H+ + AMP + PPi + cis-octadec-9-enoyl-coa | cytosol | 6.2.1.3 | NC_022997_1_2398659_2400329 | -
3-Hydroxy-2-methylpropanoate:NAD+ oxidoreductase | NAD + (2R)-3-hydroxy-2-methylpropanoate <-> H+ + NADH + (2S)-2-methyl-3-oxopropanoate | cytosol | 1.1.1.35 | NC_022997_1_2403866_2401920 | -

Subsystem: oleate beta-oxidation